superpathway of chorismate metabolism in an organism or community that the file does not name
Subsystem of bin31.mdl (vicru93/Community-scale-metabolic-modelling-in-AD), a genome-scale metabolic model of an organism or community that the file does not name. It holds 4 reactions and 1 gene.
The model file names no subsystems; reactions are grouped by the subsystem or pathway that their identifiers have in BiGG, VMH, KEGG or MetaCyc, so a group may be only a fragment of its pathway.

reaction | equation | compartment | EC | gene rule | PMID
rxn00299_c0: GTP 7,8-8,9-dihydrolase | H2O + GTP => Formate + H+ + 7,8-Dihydroneopterin 3'-triphosphate | cytosol | 3.5.4.16 | bin31_IDBA_re-assembly_contigs.fa_assembly.RAST.CDS.775 | -
rxn08333_c0: 1,4-dihydroxy-2-naphthoate octaprenyltransferase | 1-4-Dihydroxy-2-naphthoate + Farnesylfarnesylgeraniol => 2-Demethylmenaquinol 8 + CO2 + PPi | cytosol | 2.5.1.74 | - | -
rxn08353_c0: 5-demethylubiquinone-8 methyltransferase | 2-Octaprenyl-3-methyl-5-hydroxy-6-methoxy-1,4-benzoquinol + S-Adenosyl-L-methionine => Ubiquinol-8 + S-Adenosyl-homocysteine + H+ | cytosol | 2.1.1.64 | - | -
rxn09039_c0: 2-Octaprenyl-6-methoxy-benzoquinol methylase | S-Adenosyl-L-methionine + 2-Octaprenyl-6-methoxy-1,4-benzoquinol => S-Adenosyl-homocysteine + H+ + 2-Octaprenyl3-methyl-6-methoxy- 1,4-benzoquinol | cytosol | 2.1.1.201 | - | -